Citric Acid Cycle in Lactobacillus florum DSM 22689 JCM 16035
Subsystem of EMBL GEMs Lactobacillus florum DSM 22689 JCM 16035, a genome-scale metabolic model of Lactobacillus florum DSM 22689 JCM 16035. It holds 4 reactions and 5 genes.
The model file names no subsystems; reactions are grouped by the subsystem or pathway that their identifiers have in BiGG, VMH, KEGG or MetaCyc, so a group may be only a fragment of its pathway.

reaction | equation | compartment | EC | gene rule | PMID
Citrate lyase | Citrate -> Acetate + Oxaloacetate | cytosol | 4.1.3.6 | WP_009166412.1 and WP_009166413.1 and WP_035421829.1 | -
Malate dehydrogenase | L-Malate + NAD+ <-> H+ + NADH + Oxaloacetate | cytosol | 1.1.1.37 | WP_009167406.1 | -
Fumarase | Fumarate + H2O <-> L-Malate | cytosol | 4.2.1.2 | WP_056961400.1 | -
Ferredoxin oxidoreductase | 2-Oxoglutarate + CoA + Ferredoxin (oxidized form 4:2) -> CO2 + H+ + Succinyl-CoA + Ferredoxin (reduced form 4:2) | cytosol | - | - | -

Genes: WP_009166412.1, WP_009166413.1, WP_035421829.1, WP_056961400.1, WP_009167406.1